One subsystem of SRR9205553.asm1 (Gibbons-Lab/2021_microbiome_course_data), a genome-scale metabolic model of an organism or community that the file does not name: 5 reactions and 3 genes.
The model file names no subsystems; reactions are grouped by the subsystem or pathway that their identifiers have in BiGG, VMH, KEGG or MetaCyc, so a group may be only a fragment of its pathway.

1. Nicotinate-mononucleotide adenylyltransferase, EC 6.3.5.1
   ATP + Deamino-NAD+ + L-Glutamine + H2O -> AMP + L-Glutamate + H+ + NAD+ + Diphosphate  (cytosol)
   Genes: k141_39_33

2. Nicotinamide ribonucleotide phosphohydrolase, EC 3.1.3.-, 3.1.3.5
   H2O + NMN -> Phosphate + N Ribosylnicotinamide  (cytosol)
   Genes: k141_23_123

3. Purine nucleoside phosphorylase, EC 2.4.2.1
   Phosphate + N Ribosylnicotinamide <-> H+ + Nicotinamide + Alpha-D-Ribose 1-phosphate  (cytosol)
   Genes: k141_96_74

4. Nucleotide phosphatase, EC 2.4.2.1
   H+ + Nicotinate + Alpha-D-Ribose 1-phosphate -> Nicotinate D-ribonucleoside + Phosphate  (cytosol)
   Genes: k141_96_74

5. 5'-nucleotidase, EC 3.1.3.-, 3.1.3.5
   H2O + Nicotinate D-ribonucleotide -> Nicotinate D-ribonucleoside + Phosphate  (cytosol)
   Genes: k141_23_123

Genes: k141_39_33, k141_23_123, k141_96_74

Subsystem: NAD Metabolism